One subsystem of finalNodulatedPlant_amide (diCenzo-Lab/011_2023_Soybean_FBA), a genome-scale metabolic model of an organism or community that the file does not name: 8 reactions and 7 genes.
The model file names no subsystems; reactions are grouped by the subsystem or pathway that their identifiers have in BiGG, VMH, KEGG or MetaCyc, so a group may be only a fragment of its pathway.

- Bacteroid_gly + Bacteroid_h + Bacteroid_succoa -> Bacteroid_5aop + Bacteroid_co2 + Bacteroid_coa in the cytosol. Bacteroid_ALASm, encoded by Bacteroid_bll1200.
- 2 Bacteroid_5aop -> 2 Bacteroid_h2o + Bacteroid_h + Bacteroid_ppbng in the cytosol. Bacteroid_PPBNGS, encoded by Bacteroid_blr5037.
- Bacteroid_cpppg3 + 2 Bacteroid_h + Bacteroid_o2 -> 2 Bacteroid_co2 + 2 Bacteroid_h2o + Bacteroid_pppg9 in the cytosol. Bacteroid_CPPPGO, encoded by Bacteroid_bll2481.
- Bacteroid_h2o + 4 Bacteroid_ppbng -> Bacteroid_hmbil + 4 Bacteroid_nh3 in the cytosol. Bacteroid_HMBS, encoded by Bacteroid_blr2398.
- Bacteroid_hmbil -> Bacteroid_h2o + Bacteroid_uppg3 in the cytosol. Bacteroid_UPP3S, encoded by Bacteroid_bll0566.
- 4 Bacteroid_h + Bacteroid_uppg3 -> 4 Bacteroid_co2 + Bacteroid_cpppg3 in the cytosol. Bacteroid_UPPDC1, encoded by Bacteroid_bll2399.
- 3 Bacteroid_o2 + Bacteroid_pppg9 -> 3 Bacteroid_h2o2 + Bacteroid_ppp9 in the cytosol. Bacteroid_PPPGO, no gene assigned.
- Bacteroid_fe2 + Bacteroid_ppp9 -> 2 Bacteroid_h + Bacteroid_pheme in the cytosol. Bacteroid_FCLT, encoded by Bacteroid_bll7752.

Subsystem: bja00860